One subsystem of SRR9220598.asm1 (Gibbons-Lab/2021_microbiome_course_data), a genome-scale metabolic model of an organism or community that the file does not name: 10 reactions and 8 genes.
The model file names no subsystems; reactions are grouped by the subsystem or pathway that their identifiers have in BiGG, VMH, KEGG or MetaCyc, so a group may be only a fragment of its pathway.

reaction | equation | compartment | EC | gene rule | PMID
6-phospho-beta-galactosidase | H2O + Lactose-6-phosphate ⇌ D-Galactose 6-phosphate + Beta-D-Glucose | cytosol | - | k141_126_56 | -
ATP D-glucose 6-phosphotransferase | ATP + Beta-D-Glucose → ADP + Beta D glucose 6 phosphate + H+ | cytosol | - | k141_48_130 | -
Arbutin 6-phosphate glucohydrolase | Arbutin 6-phosphate + H2O → Beta D glucose 6 phosphate + Hydroquinone | cytosol | - | k141_39_139 | -
Acetate CoA ligase AMP-forming | Acetate + ATP → Acetyl adenylate + Diphosphate | cytosol | - | k141_159_11 | -
Acetyl adenylate CoA ligase AMP-forming | Acetyl adenylate + CoA ⇌ Acetyl-CoA + AMP | cytosol | - | k141_159_11 | -
Hexokinase (D-glucose:ATP) | ATP + D-Glucose → ADP + D-Glucose 6-phosphate + H+ | cytosol | - | k141_48_130 | -
Hexokinase (D-fructose:ATP) | ATP + D-Fructose → ADP + D-Fructose 6-phosphate + H+ | cytosol | - | k141_124_90 | -
NAD synthase (nh3) | ATP + Deamino-NAD+ + Ammonium → AMP + NAD+ + Diphosphate + H+ | cytosol | - | k141_45_286 | -
Ribokinase reversible | ATP + D-Ribose → ADP + Alpha-D-Ribose 5-phosphate + H+ | cytosol | - | k141_82_4 | -
Tagatose-6-phosphate kinase | ATP + D-Tagatose 6-phosphate → ADP + D-Tagatose 1,6-biphosphate + H+ | cytosol | - | k141_161_325 | -

Subsystem: Carbohydrate Metabolism